UTP and CTP dephosphorylation I in an organism or community that the file does not name
Subsystem of R_gnavus (DriesClose/Validation-PaRMMoSaHN), a genome-scale metabolic model of an organism or community that the file does not name. It holds 31 reactions and 25 genes.

- H2O + ATP → Phosphate + H+ + ADP in the cytosol. ATP phosphohydrolase (protein-secreting) (EC 7.1.2.2, 3.6.3.14), encoded by ((BPNJPA_13675 or BPNJPA_14265 or BPNJPA_14785) and BPNJPA_14775) or BPNJPA_01335 or BPNJPA_03120 or BPNJPA_03180 or BPNJPA_03185 or BPNJPA_04780 or BPNJPA_08015 or BPNJPA_08020 or BPNJPA_08890 or BPNJPA_08895 or BPNJPA_09160 or BPNJPA_10130 or BPNJPA_11895 or BPNJPA_11900 or BPNJPA_12110 or BPNJPA_13490 or BPNJPA_13495 or BPNJPA_14625 or BPNJPA_14630 or BPNJPA_15245.
- H2O + UTP → Phosphate + H+ + UDP in the cytosol. UTP phosphohydrolase (EC 3.6.1.15), no gene assigned.
- H2O + AMP → Phosphate + Adenosine in the cytosol. Adenosine 5'-monophosphate phosphohydrolase (EC 3.1.3.5), encoded by BPNJPA_06165.
- H2O + GTP → Phosphate + H+ + GDP in the cytosol. GTP phosphohydrolase (vesicle-releasing) (EC 3.6.1.15), no gene assigned.
- H2O + CMP → Phosphate + Cytidine in the cytosol. Cytidine-5'-monophosphate phosphohydrolase (EC 3.1.3.5), encoded by BPNJPA_06165.
- NH3 + ATP + UTP → Phosphate + 2 H+ + ADP + CTP in the cytosol. UTP:ammonia ligase(ADP-forming) (EC 6.3.4.2), encoded by BPNJPA_04815.
- H2O + CTP → Phosphate + H+ + CDP in the cytosol. CTP phosphohydrolase (EC 3.6.1.15), no gene assigned.
- H2O + ATP + L-Glutamine + UTP → Phosphate + 2 H+ + ADP + L-Glutamate + CTP in the cytosol. UTP:L-glutamine amido-ligase (ADP-forming) (EC 6.3.4.2), encoded by BPNJPA_04815.
- H2O + TPP → Phosphate + 2 H+ + Thiamine phosphate in the cytosol. Thiamin diphosphate phosphohydrolase (EC 3.6.1.15), no gene assigned.
- H2O + ITP → Phosphate + H+ + IDP in the cytosol. ITP phosphohydrolase (EC 3.6.1.15), no gene assigned.
- H2O + UMP → Phosphate + Uridine in the cytosol. Uridine 5'-monophosphate phosphohydrolase (EC 3.1.3.5), encoded by BPNJPA_06165.
- H2O + IMP → Phosphate + Inosine in the cytosol. Inosine 5'-monophosphate phosphohydrolase (EC 3.1.3.5), encoded by BPNJPA_06165.
- H2O + GMP → Phosphate + Guanosine in the cytosol. Guanosine 5'-monophosphate phosphohydrolase (EC 3.1.3.5), encoded by BPNJPA_06165.
- H2O + dTMP → Phosphate + Thymidine in the cytosol. Thymidylate 5'-phosphohydrolase (EC 3.1.3.5), encoded by BPNJPA_06165.
- H2O + dCMP → Phosphate + Deoxycytidine in the cytosol. 2'-Deoxycytidine 5'-monophosphate phosphohydrolase (EC 3.1.3.5), encoded by BPNJPA_06165.
- H2O + dGMP → Phosphate + Deoxyguanosine in the cytosol. 2'-Deoxyguanosine 5'-monophosphate phosphohydrolase (EC 3.1.3.5), encoded by BPNJPA_06165.
- H2O + dAMP → Phosphate + Deoxyadenosine in the cytosol. 2'-Deoxyadenosine 5'-monophosphate phosphohydrolase (EC 3.1.3.5), encoded by BPNJPA_06165.
- H2O + dUMP → Phosphate + Deoxyuridine in the cytosol. 2'-Deoxyuridine 5'-monophosphate phosphohydrolase (EC 3.1.3.5), encoded by BPNJPA_06165.
- H2O + NTP → Phosphate + H+ + NDP in the cytosol. NTP phosphohydrolase (EC 3.6.1.15), no gene assigned.
- H2O + Nicotinamide ribonucleotide → Phosphate + N-Ribosylnicotinamide in the cytosol. Nicotinamide ribonucleotide phosphohydrolase (EC 3.1.3.5), encoded by BPNJPA_06165.
- H2O + dUTP → Phosphate + H+ + dUDP in the cytosol. dUTP nucleotidohydrolase (EC 3.6.1.15), no gene assigned.
- H2O + XMP → Phosphate + Xanthosine in the cytosol. Xanthosine 5'-phosphate phosphohydrolase (EC 3.1.3.5), encoded by BPNJPA_06165.
- H2O + Nicotinate ribonucleotide → Phosphate + Nicotinate D-ribonucleoside in the cytosol. Nicotinate D-ribonucleotide phosphohydrolase (EC 3.1.3.5), encoded by BPNJPA_06165.
- H2O + 5'-Ribonucleotide → Phosphate + H+ + Ribonucleoside in the cytosol. 5'-ribonucleotide phosphohydrolase (EC 3.1.3.5), encoded by BPNJPA_06165.
- H2O + dIMP → Phosphate + Deoxyinosine in the cytosol. 5'-nucleotidase (dIMP) (EC 3.1.3.5), encoded by BPNJPA_06165.
- H2O + dITP → Phosphate + H+ + dIDP in the cytosol. nucleoside-triphosphatase (dITP) (EC 3.6.1.15), no gene assigned.
- H2O + XTP → Phosphate + H+ + XDP in the cytosol. nucleoside-triphosphatase (XTP) (EC 3.6.1.15), no gene assigned.
- H2O + dGTP → Phosphate + H+ + dGDP in the cytosol. nucleoside triphosphate phosphohydrolase (EC 3.6.1.15), no gene assigned.
- H2O + dATP → Phosphate + H+ + dADP in the cytosol. nucleoside triphosphate phosphohydrolase (EC 3.6.1.15), no gene assigned.
- H2O + dCTP → Phosphate + H+ + dCDP in the cytosol. nucleoside triphosphate phosphohydrolase (EC 3.6.1.15), no gene assigned.
- H2O + TTP → Phosphate + H+ + dTDP in the cytosol. NUCLEOSIDE-TRIPHOSPHATASE-RXN (EC 3.6.1.15), no gene assigned.

Genes: BPNJPA_13675, BPNJPA_14265, BPNJPA_14785, BPNJPA_14775, BPNJPA_01335, BPNJPA_03120, BPNJPA_03180, BPNJPA_03185, BPNJPA_04780, BPNJPA_08015, BPNJPA_08020, BPNJPA_08890, BPNJPA_08895, BPNJPA_09160, BPNJPA_10130, BPNJPA_11895, BPNJPA_11900, BPNJPA_12110, BPNJPA_13490, BPNJPA_13495, BPNJPA_14625, BPNJPA_14630, BPNJPA_15245, BPNJPA_06165, BPNJPA_04815